AGORA 1.03 Gemella morbillorum M424: Glyoxylate and dicarboxylate metabolism
Organism: Gemella morbillorum M424
3 reactions and 2 genes.

1. Glycolaldehyde dehydrogenase
   glycolaldehyde + H2O + NAD+ <-> glycolate + 2 H+ + NADH  (cytosol)
   Genes: g.2334.peg.908

2. tartronate semialdehyde reductase, EC 1.1.1, 1.1.1.60
   2-Hydroxy-3-oxopropanoate + H+ + NADH <-> D-glycerate + NAD+  (cytosol)
   Genes: g.2334.peg.1310 or g.2334.peg.1310

3. tartronate semialdehyde reductase, NADP
   2-Hydroxy-3-oxopropanoate + H+ + NADPH -> D-glycerate + NADP+  (cytosol)
   Genes: g.2334.peg.1310 or g.2334.peg.1310

Genes: g.2334.peg.908, g.2334.peg.1310